Tetracycline biosynthesis in Shigella dysenteriae serotype 1 (strain Sd197)
Subsystem of Path2Models BMID000000141473, a genome-scale metabolic model of Shigella dysenteriae serotype 1 (strain Sd197). It holds 1 reaction and 4 genes.
The model assigns no subsystems; reactions are grouped by the KEGG pathway of their KEGG reaction, so a group may be only a fragment of its pathway. Arrows are two-way because the pipeline did not curate directions.

reaction | equation | compartment | EC | gene rule | PMID
MNXR358_i: Acetyl-CoA:carbon-dioxide ligase (ADP-forming) | H(+) + malonyl-CoA(5-) + ADP + phosphate <=> acetyl-CoA(4-) + ATP + bicarbonate | intracellular | 6.4.1.2 | SDY_0201 or SDY_2515 or SDY_3432 or SDY_3433 | -

Genes: SDY_0201, SDY_2515, SDY_3432, SDY_3433